Ubiquinone and other terpenoid-quinone biosynthesis in Ligilactobacillus ruminis
Subsystem of Lactobacillus ruminis strain PEL65 (Tjmoutinho/Lactobacillus), a genome-scale metabolic model of Ligilactobacillus ruminis. It holds 7 reactions and 4 genes.
The model file names no subsystems; reactions are grouped by the subsystem or pathway that their identifiers have in BiGG, VMH, KEGG or MetaCyc, so a group may be only a fragment of its pathway.

reaction | equation | compartment | EC | gene rule | PMID
L-Tyrosine:2-oxoglutarate aminotransferase | 2-Oxoglutarate + L-Tyrosine <-> L-Glutamate + p-hydroxyphenylpyruvate | cytosol | 2.6.1.1, 2.6.1.5, 2.6.1.57 | (1623_._14_._peg_._1465 or 1623_._14_._peg_._819) or 1623_._14_._peg_._1492 or 1623_._14_._peg_._975 | -
all-trans-octaprenyl-diphosphate:4-hydroxybenzoate 3-octaprenyltransferase | 4-Hydroxybenzoate + Farnesylfarnesylgeraniol -> PPi + H+ + 3-Octaprenyl-4-hydroxybenzoate | cytosol | 2.5.1.-, 2.5.1.39 | - | -
3-octaprenyl-4-hydroxybenzoate carboxy-lyase | H+ + 3-Octaprenyl-4-hydroxybenzoate -> CO2 + 2-Octaprenylphenol | cytosol | 4.1.1.- | - | -
S-adenosyl-L-methionine:3-(all-trans-octaprenyl)benzene-1,2-diol 2-O-methyltransferase | S-Adenosyl-L-methionine + 2-Octaprenyl-6-hydroxyphenol -> S-Adenosyl-homocysteine + H+ + 2-Octaprenyl-6-methoxyphenol | cytosol | 2.1.1.222 | - | -
rxn03397_c | S-Adenosyl-L-methionine + 2-Octaprenyl-6-methoxy-1,4-benzoquinone -> S-Adenosyl-homocysteine + H+ + 2-Octaprenyl-3-methyl-6-methoxy-1,4-benzoquinone | cytosol | 2.1.1.201 | - | -
2-Octaprenyl-3-methyl-6-methoxy-1,4-benzoquinone ,NADPH2:oxygen oxidoreductase | NADPH + O2 + H+ + 2-Octaprenyl-3-methyl-6-methoxy-1,4-benzoquinone -> H2O + NADP + 2-Octaprenyl-3-methyl-5-hydroxy-6-methoxy-1,4-benzoquinone | cytosol | 1.14.13.- | - | -
3-demethylubiquinone-9 3-o-methyltransferase | S-Adenosyl-L-methionine + 2-Octaprenyl-3-methyl-5-hydroxy-6-methoxy-1,4-benzoquinone -> S-Adenosyl-homocysteine + H+ + Ubiquinone-8 | cytosol | 2.1.1.64 | - | -

Genes: 1623_._14_._peg_._1465, 1623_._14_._peg_._819, 1623_._14_._peg_._1492, 1623_._14_._peg_._975